Glycerophospholipid Metabolism in Escherichia coli str. K-12 substr. MG1655 (part 1 of 2)
Subsystem of acetateanerobicNO3 (SBRG/MetPath), a genome-scale metabolic model of Escherichia coli str. K-12 substr. MG1655. It holds 246 reactions and 24 genes.

reaction | equation | compartment | EC | gene rule | PMID
Acyl-(acyl carrier protein):phosphate acyltransferase (C12:0) | Dodecanoyl-ACP (n-C12:0ACP) + H+ + Phosphate → Acyl carrier protein + Dodecanoly-phosphate (n-C12:0) | cytosol | - | acpP [b1094] and plsX [b1090] | -
Acyl-phosphate:glycerol-3-phosphate acyltransferase (C12:0) | Dodecanoly-phosphate (n-C12:0) + Glycerol 3-phosphate → 1-dodecanoyl-sn-glycerol 3-phosphate + H+ + Phosphate | cytosol | - | plsY [b3059] | -
1-tetradecanoyl-sn-glycerol 3-phosphate O-acyltransferase (n-C12:0) | 1-dodecanoyl-sn-glycerol 3-phosphate + Dodecanoyl-ACP (n-C12:0ACP) → Acyl carrier protein + 1,2-didodecanoyl-sn-glycerol 3-phosphate | cytosol | 2.3.1.51 | plsC [b3018] | -
CDP-diacylglycerol synthetase (n-C12:0) | CTP + H+ + 1,2-didodecanoyl-sn-glycerol 3-phosphate → CDP-1,2-didodecanoylglycerol + Diphosphate | cytosol | 2.7.7.41 | cdsA [b0175] | -
CDP-Diacylglycerol pyrophostatase (n-C12:0) | CDP-1,2-didodecanoylglycerol + H2O → CMP + 2 H+ + 1,2-didodecanoyl-sn-glycerol 3-phosphate | cytosol | 3.6.1.26 | cdh [b3918] | -
Phosphatidate phosphatase (n-C12:0) | H2O + 1,2-didodecanoyl-sn-glycerol 3-phosphate → 1,2-Diacyl-sn-glycerol (didodecanoyl, n-C12:0) + Phosphate | cytosol | - | pgpB [b1278] | -
Diacylglycerol kinase (n-C12:0) | 1,2-Diacyl-sn-glycerol (didodecanoyl, n-C12:0) + ATP → ADP + H+ + 1,2-didodecanoyl-sn-glycerol 3-phosphate | cytosol | - | dgkA [b4042] | -
Phosphatidylglycerol synthase (n-C12:0) | CDP-1,2-didodecanoylglycerol + Glycerol 3-phosphate → CMP + H+ + Phosphatidylglycerophosphate (didodecanoyl, n-C12:0) | cytosol | 2.7.8.5 | pgsA [b1912] | -
Phosphatidylglycerol phosphate phosphatase (n-C14:0) | H2O + Phosphatidylglycerophosphate (didodecanoyl, n-C12:0) → Phosphatidylglycerol (didodecanoyl, n-C12:0) + Phosphate | cytosol | 3.1.3.27 | pgpB [b1278] or pgpA [b0418] | -
Lysophospholipase L2 (acyltransferase, 2-acyl-glycerophosphoethanolamine, n-C12:0) | 2-Acyl-sn-glycero-3-phosphoethanolamine (n-C12:0) + Phosphatidylglycerol (didodecanoyl, n-C12:0) → Acyl phosphatidylglycerol (n-C12:0) + Sn-Glycero-3-phosphoethanolamine | cytosol | - | pldB [b3825] | -
Glycerophosphodiester phosphodiesterase (Glycerophosphoethanolamine) | Sn-Glycero-3-phosphoethanolamine + H2O → Ethanolamine + Glycerol 3-phosphate + H+ | cytosol | 3.1.4.2, 3.1.4.46 | ugpQ [b3449] | -
Acyl-phosphate:glycerol-3-phosphate acyltransferase (C14:0) | Glycerol 3-phosphate + Tetradecanoyl-phosphate (n-C14:0) → 1-tetradecanoyl-sn-glycerol 3-phosphate + H+ + Phosphate | cytosol | - | plsY [b3059] | -
1-tetradecanoyl-sn-glycerol 3-phosphate O-acyltransferase (n-C14:0) | 1-tetradecanoyl-sn-glycerol 3-phosphate + Myristoyl-ACP (n-C14:0ACP) → Acyl carrier protein + 1,2-ditetradecanoyl-sn-glycerol 3-phosphate | cytosol | 2.3.1.51 | plsC [b3018] | -
CDP-diacylglycerol synthetase (n-C14:0) | CTP + H+ + 1,2-ditetradecanoyl-sn-glycerol 3-phosphate → CDP-1,2-ditetradecanoylglycerol + Diphosphate | cytosol | 2.7.7.41 | cdsA [b0175] | -
CDP-Diacylglycerol pyrophostatase (n-C14:0) | CDP-1,2-ditetradecanoylglycerol + H2O → CMP + 2 H+ + 1,2-ditetradecanoyl-sn-glycerol 3-phosphate | cytosol | 3.6.1.26 | cdh [b3918] | -
Phosphatidate phosphatase (n-C14:0) | H2O + 1,2-ditetradecanoyl-sn-glycerol 3-phosphate → 1,2-Diacyl-sn-glycerol (ditetradecanoyl, n-C14:0) + Phosphate | cytosol | - | pgpB [b1278] | -
Diacylglycerol kinase (n-C14:0) | 1,2-Diacyl-sn-glycerol (ditetradecanoyl, n-C14:0) + ATP → ADP + H+ + 1,2-ditetradecanoyl-sn-glycerol 3-phosphate | cytosol | - | dgkA [b4042] | -
Phosphatidylglycerol synthase (n-C14:0) | CDP-1,2-ditetradecanoylglycerol + Glycerol 3-phosphate → CMP + H+ + Phosphatidylglycerophosphate (ditetradecanoyl, n-C14:0) | cytosol | - | pgsA [b1912] | -
Phosphatidylglycerol phosphate phosphatase (n-C14:0) | H2O + Phosphatidylglycerophosphate (ditetradecanoyl, n-C14:0) → Phosphatidylglycerol (ditetradecanoyl, n-C14:0) + Phosphate | cytosol | - | pgpB [b1278] or pgpA [b0418] | -
Lysophospholipase L2 (acyltransferase, 2-acyl-glycerophosphoethanolamine, n-C14:0) | 2-Acyl-sn-glycero-3-phosphoethanolamine (n-C14:0) + Phosphatidylglycerol (ditetradecanoyl, n-C14:0) → Acyl phosphatidylglycerol (n-C14:0) + Sn-Glycero-3-phosphoethanolamine | cytosol | - | pldB [b3825] | -
Lysophospholipase L2 (acyltransferase, 2-acyl-glycerophosphoglycerol, n-C14:0) | 2-Acyl-sn-glycero-3-phosphoglycerol (n-C14:0) + Phosphatidylglycerol (ditetradecanoyl, n-C14:0) → Acyl phosphatidylglycerol (n-C14:0) + Glycerophosphoglycerol | cytosol | - | pldB [b3825] | -
Glycerophosphodiester phosphodiesterase (Glycerophosphoglycerol) | Glycerophosphoglycerol + H2O → Glycerol + Glycerol 3-phosphate + H+ | cytosol | 3.1.4.46 | ugpQ [b3449] | -
Acyl-phosphate:glycerol-3-phosphate acyltransferase (C14:1) | Glycerol 3-phosphate + Tetradecanoyl-phosphate (n-C14:1) → 1-tetradec-7-enoyl-sn-glycerol 3-phosphate + H+ + Phosphate | cytosol | - | plsY [b3059] | -
1-tetradec-7-enoyl-sn-glycerol 3-phosphate O-acyltransferase (n-C14:1) | 1-tetradec-7-enoyl-sn-glycerol 3-phosphate + Cis-tetradec-7-enoyl-[acyl-carrier protein] (n-C14:1) → Acyl carrier protein + 1,2-ditetradec-7-enoyl-sn-glycerol 3-phosphate | cytosol | 2.3.1.51 | plsC [b3018] | -
CDP-diacylglycerol synthetase (n-C14:1) | CTP + H+ + 1,2-ditetradec-7-enoyl-sn-glycerol 3-phosphate → CDP-1,2-ditetradec-7-enoylglycerol + Diphosphate | cytosol | 2.7.7.41 | cdsA [b0175] | -
CDP-Diacylglycerol pyrophostatase (n-C14:1) | CDP-1,2-ditetradec-7-enoylglycerol + H2O → CMP + 2 H+ + 1,2-ditetradec-7-enoyl-sn-glycerol 3-phosphate | cytosol | 3.6.1.26 | cdh [b3918] | -
Phosphatidate phosphatase (n-C14:1) | H2O + 1,2-ditetradec-7-enoyl-sn-glycerol 3-phosphate → 1,2-Diacyl-sn-glycerol (ditetradec-7-enoyl, n-C14:1) + Phosphate | cytosol | - | pgpB [b1278] | -
Diacylglycerol kinase (n-C14:1) | 1,2-Diacyl-sn-glycerol (ditetradec-7-enoyl, n-C14:1) + ATP → ADP + H+ + 1,2-ditetradec-7-enoyl-sn-glycerol 3-phosphate | cytosol | - | dgkA [b4042] | -
Phosphatidylglycerol synthase (n-C14:1) | CDP-1,2-ditetradec-7-enoylglycerol + Glycerol 3-phosphate → CMP + H+ + Phosphatidylglycerophosphate (ditetradec-7-enoyl, n-C14:1) | cytosol | - | pgsA [b1912] | -
Phosphatidylglycerol phosphate phosphatase (n-C14:1) | H2O + Phosphatidylglycerophosphate (ditetradec-7-enoyl, n-C14:1) → Phosphatidylglycerol (ditetradec-7-enoyl, n-C14:1) + Phosphate | cytosol | - | pgpB [b1278] or pgpA [b0418] | -
Lysophospholipase L2 (acyltransferase, 2-acyl-glycerophosphoethanolamine, n-C14:1) | 2-Acyl-sn-glycero-3-phosphoethanolamine (n-C14:1) + Phosphatidylglycerol (ditetradec-7-enoyl, n-C14:1) → Acyl phosphatidylglycerol (n-C14:1) + Sn-Glycero-3-phosphoethanolamine | cytosol | - | pldB [b3825] | -
Lysophospholipase L2 (acyltransferase, 2-acyl-glycerophosphoglycerol, n-C14:1) | 2-Acyl-sn-glycero-3-phosphoglycerol (n-C14:1) + Phosphatidylglycerol (ditetradec-7-enoyl, n-C14:1) → Acyl phosphatidylglycerol (n-C14:1) + Glycerophosphoglycerol | cytosol | - | pldB [b3825] | -
Phosphatidylserine syntase (n-C14:1) | CDP-1,2-ditetradec-7-enoylglycerol + L-Serine → CMP + H+ + Phosphatidylserine (ditetradec-7-enoyl, n-C14:1) | cytosol | - | pssA [b2585] | -
Phosphatidylserine decarboxylase (n-C14:1) | H+ + Phosphatidylserine (ditetradec-7-enoyl, n-C14:1) → CO2 + Phosphatidylethanolamine (ditetradec-7-enoyl, n-C14:1) | cytosol | - | psd [b4160] | -
Acyl-phosphate:glycerol-3-phosphate acyltransferase (C16:0) | Glycerol 3-phosphate + Hexadecanoyl-phosphate (n-C16:0) → 1-hexadecanoyl-sn-glycerol 3-phosphate + H+ + Phosphate | cytosol | - | plsY [b3059] | -
1-hexadecanoyl-sn-glycerol 3-phosphate O-acyltransferase (n-C16:0) | 1-hexadecanoyl-sn-glycerol 3-phosphate + Palmitoyl-ACP (n-C16:0ACP) → Acyl carrier protein + 1,2-dihexadecanoyl-sn-glycerol 3-phosphate | cytosol | 2.3.1.51 | plsC [b3018] | -
CDP-diacylglycerol synthetase (n-C16:0) | CTP + H+ + 1,2-dihexadecanoyl-sn-glycerol 3-phosphate → CDP-1,2-dihexadecanoylglycerol + Diphosphate | cytosol | 2.7.7.41 | cdsA [b0175] | -
CDP-Diacylglycerol pyrophostatase (n-C16:0) | CDP-1,2-dihexadecanoylglycerol + H2O → CMP + 2 H+ + 1,2-dihexadecanoyl-sn-glycerol 3-phosphate | cytosol | 3.6.1.26 | cdh [b3918] | -
Phosphatidate phosphatase (n-C16:0) | H2O + 1,2-dihexadecanoyl-sn-glycerol 3-phosphate → 1,2-Diacyl-sn-glycerol (dihexadecanoyl, n-C16:0) + Phosphate | cytosol | 3.1.3.4 | pgpB [b1278] | -
Diacylglycerol kinase (n-C16:0) | 1,2-Diacyl-sn-glycerol (dihexadecanoyl, n-C16:0) + ATP → ADP + H+ + 1,2-dihexadecanoyl-sn-glycerol 3-phosphate | cytosol | 2.7.1.107 | dgkA [b4042] | -
Phosphatidylglycerol synthase (n-C16:0) | CDP-1,2-dihexadecanoylglycerol + Glycerol 3-phosphate → CMP + H+ + Phosphatidylglycerophosphate (dihexadecanoyl, n-C16:0) | cytosol | 2.7.8.5 | pgsA [b1912] | -
Phosphatidylglycerol phosphate phosphatase (n-C16:0) | H2O + Phosphatidylglycerophosphate (dihexadecanoyl, n-C16:0) → Phosphatidylglycerol (dihexadecanoyl, n-C16:0) + Phosphate | cytosol | 3.1.3.27 | pgpA [b0418] or pgpB [b1278] | -
Lysophospholipase L2 (acyltransferase, 2-acyl-glycerophosphoethanolamine, n-C16:0) | 2-Acyl-sn-glycero-3-phosphoethanolamine (n-C16:0) + Phosphatidylglycerol (dihexadecanoyl, n-C16:0) → Acyl phosphatidylglycerol (n-C16:0) + Sn-Glycero-3-phosphoethanolamine | cytosol | - | pldB [b3825] | -
Lysophospholipase L2 (acyltransferase, 2-acyl-glycerophosphoglycerol, n-C16:0) | 2-Acyl-sn-glycero-3-phosphoglycerol (n-C16:0) + Phosphatidylglycerol (dihexadecanoyl, n-C16:0) → Acyl phosphatidylglycerol (n-C16:0) + Glycerophosphoglycerol | cytosol | - | pldB [b3825] | -
Phosphatidylserine syntase (n-C16:0) | CDP-1,2-dihexadecanoylglycerol + L-Serine → CMP + H+ + Phosphatidylserine (dihexadecanoyl, n-C16:0) | cytosol | 2.7.8.8 | pssA [b2585] | -
Phosphatidylserine decarboxylase (n-C16:0) | H+ + Phosphatidylserine (dihexadecanoyl, n-C16:0) → CO2 + Phosphatidylethanolamine (dihexadecanoyl, n-C16:0) | cytosol | 4.1.1.65 | psd [b4160] | -
Acyl-phosphate:glycerol-3-phosphate acyltransferase (C16:1) | Glycerol 3-phosphate + Hexadecanoyl-phosphate (n-C16:1) → 1-hexadec-9-enoyl-sn-glycerol 3-phosphate + H+ + Phosphate | cytosol | - | plsY [b3059] | -
1-hexadec-7-enoyl-sn-glycerol 3-phosphate O-acyltransferase (n-C16:1) | 1-hexadec-9-enoyl-sn-glycerol 3-phosphate + Cis-hexadec-9-enoyl-[acyl-carrier protein] (n-C16:1) → Acyl carrier protein + 1,2-dihexadec-9-enoyl-sn-glycerol 3-phosphate | cytosol | 2.3.1.51 | plsC [b3018] | -
CDP-diacylglycerol synthetase (n-C16:1) | CTP + H+ + 1,2-dihexadec-9-enoyl-sn-glycerol 3-phosphate → CDP-1,2-dihexadec-9-enoylglycerol + Diphosphate | cytosol | 2.7.7.41 | cdsA [b0175] | -
CDP-Diacylglycerol pyrophostatase (n-C16:1) | CDP-1,2-dihexadec-9-enoylglycerol + H2O → CMP + 2 H+ + 1,2-dihexadec-9-enoyl-sn-glycerol 3-phosphate | cytosol | 3.6.1.26 | cdh [b3918] | -
Phosphatidate phosphatase (n-C16:1) | H2O + 1,2-dihexadec-9-enoyl-sn-glycerol 3-phosphate → 1,2-Diacyl-sn-glycerol (dihexadec-9-enoyl, n-C16:1) + Phosphate | cytosol | - | pgpB [b1278] | -
Diacylglycerol kinase (n-C16:1) | 1,2-Diacyl-sn-glycerol (dihexadec-9-enoyl, n-C16:1) + ATP → ADP + H+ + 1,2-dihexadec-9-enoyl-sn-glycerol 3-phosphate | cytosol | - | dgkA [b4042] | -
Phosphatidylglycerol synthase (n-C16:1) | CDP-1,2-dihexadec-9-enoylglycerol + Glycerol 3-phosphate → CMP + H+ + Phosphatidylglycerophosphate (dihexadec-9-enoyl, n-C16:1) | cytosol | 2.7.8.5 | pgsA [b1912] | -
Phosphatidylglycerol phosphate phosphatase (n-C16:1) | H2O + Phosphatidylglycerophosphate (dihexadec-9-enoyl, n-C16:1) → Phosphatidylglycerol (dihexadec-9-enoyl, n-C16:1) + Phosphate | cytosol | 3.1.3.27 | pgpB [b1278] or pgpA [b0418] | -
Cyclopropane fatty acid synthase (Phosphatidylglycerol, n-C16:0) | 2 S-Adenosyl-L-methionine + Phosphatidylglycerol (dihexadec-9-enoyl, n-C16:1) → 2 S-Adenosyl-L-homocysteine + Cyclopropane phosphatidylglycerol (dihexadec-9,10-cyclo-anoyl, n-C16:0 cyclo) + 2 H+ | cytosol | 2.1.1.79 | cfa [b1661] | -
Lysophospholipase L2 (acyltransferase, 2-acyl-glycerophosphoethanolamine, n-C16:1) | 2-Acyl-sn-glycero-3-phosphoethanolamine (n-C16:1) + Phosphatidylglycerol (dihexadec-9-enoyl, n-C16:1) → Acyl phosphatidylglycerol (n-C16:1) + Sn-Glycero-3-phosphoethanolamine | cytosol | - | pldB [b3825] | -
Lysophospholipase L2 (acyltransferase, 2-acyl-glycerophosphoglycerol, n-C16:1) | 2-Acyl-sn-glycero-3-phosphoglycerol (n-C16:1) + Phosphatidylglycerol (dihexadec-9-enoyl, n-C16:1) → Acyl phosphatidylglycerol (n-C16:1) + Glycerophosphoglycerol | cytosol | - | pldB [b3825] | -
Phosphatidylserine syntase (n-C16:1) | CDP-1,2-dihexadec-9-enoylglycerol + L-Serine → CMP + H+ + Phosphatidylserine (dihexadec-9-enoyl, n-C16:1) | cytosol | 2.7.8.8 | pssA [b2585] | -
Phosphatidylserine decarboxylase (n-C16:1) | H+ + Phosphatidylserine (dihexadec-9-enoyl, n-C16:1) → CO2 + Phosphatidylethanolamine (dihexadec-9enoyl, n-C16:1) | cytosol | 4.1.1.65 | psd [b4160] | -
Cyclopropane fatty acid synthase (Phosphatidylethanolamine, n-C16:0) | 2 S-Adenosyl-L-methionine + Phosphatidylethanolamine (dihexadec-9enoyl, n-C16:1) → 2 S-Adenosyl-L-homocysteine + Cyclopropane phosphatidylethanolamine (dihexadec-9,10-cyclo-anoyl, n-C16:0 cyclo) + 2 H+ | cytosol | 2.1.1.79 | cfa [b1661] | -
Acyl-phosphate:glycerol-3-phosphate acyltransferase (C18:0) | Glycerol 3-phosphate + Octadecanoyl-phosphate (n-C18:0) → 1-octadecanoyl-sn-glycerol 3-phosphate + H+ + Phosphate | cytosol | - | plsY [b3059] | -
1-octadecanoyl-sn-glycerol 3-phosphate O-acyltransferase (n-C18:0) | 1-octadecanoyl-sn-glycerol 3-phosphate + Octadecanoyl-ACP (n-C18:0ACP) → Acyl carrier protein + 1,2-dioctadecanoyl-sn-glycerol 3-phosphate | cytosol | 2.3.1.51 | plsC [b3018] | -
CDP-diacylglycerol synthetase (n-C18:0) | CTP + H+ + 1,2-dioctadecanoyl-sn-glycerol 3-phosphate → CDP-1,2-dioctadecanoylglycerol + Diphosphate | cytosol | 2.7.7.41 | cdsA [b0175] | -
CDP-Diacylglycerol pyrophostatase (n-C18:0) | CDP-1,2-dioctadecanoylglycerol + H2O → CMP + 2 H+ + 1,2-dioctadecanoyl-sn-glycerol 3-phosphate | cytosol | 3.6.1.26 | cdh [b3918] | -
Phosphatidate phosphatase (n-C18:0) | H2O + 1,2-dioctadecanoyl-sn-glycerol 3-phosphate → 1,2-Diacyl-sn-glycerol (dioctadecanoyl, n-C18:0) + Phosphate | cytosol | - | pgpB [b1278] | -
Diacylglycerol kinase (n-C18:0) | 1,2-Diacyl-sn-glycerol (dioctadecanoyl, n-C18:0) + ATP → ADP + H+ + 1,2-dioctadecanoyl-sn-glycerol 3-phosphate | cytosol | - | dgkA [b4042] | -
Phosphatidylglycerol synthase (n-C18:0) | CDP-1,2-dioctadecanoylglycerol + Glycerol 3-phosphate → CMP + H+ + Phosphatidylglycerophosphate (dioctadecanoyl, n-C18:0) | cytosol | 2.7.8.5 | pgsA [b1912] | -
Phosphatidylglycerol phosphate phosphatase (n-C18:0) | H2O + Phosphatidylglycerophosphate (dioctadecanoyl, n-C18:0) → Phosphatidylglycerol (dioctadecanoyl, n-C18:0) + Phosphate | cytosol | 3.1.3.27 | pgpA [b0418] or pgpB [b1278] | -
Lysophospholipase L2 (acyltransferase, 2-acyl-glycerophosphoethanolamine, n-C18:0) | 2-Acyl-sn-glycero-3-phosphoethanolamine (n-C18:0) + Phosphatidylglycerol (dioctadecanoyl, n-C18:0) → Acyl phosphatidylglycerol (n-C18:0) + Sn-Glycero-3-phosphoethanolamine | cytosol | - | pldB [b3825] | -
Lysophospholipase L2 (acyltransferase, 2-acyl-glycerophosphoglycerol, n-C18:0) | 2-Acyl-sn-glycero-3-phosphoglycerol (n-C18:0) + Phosphatidylglycerol (dioctadecanoyl, n-C18:0) → Acyl phosphatidylglycerol (n-C18:0) + Glycerophosphoglycerol | cytosol | - | pldB [b3825] | -
Phosphatidylserine syntase (n-C18:0) | CDP-1,2-dioctadecanoylglycerol + L-Serine → CMP + H+ + Phosphatidylserine (dioctadecanoyl, n-C18:0) | cytosol | 2.7.8.8 | pssA [b2585] | -
Phosphatidylserine decarboxylase (n-C18:0) | H+ + Phosphatidylserine (dioctadecanoyl, n-C18:0) → CO2 + Phosphatidylethanolamine (dioctadecanoyl, n-C18:0) | cytosol | 4.1.1.65 | psd [b4160] | -
Acyl-phosphate:glycerol-3-phosphate acyltransferase (C18:1) | Glycerol 3-phosphate + Octadecanoyl-phosphate (n-C18:1) → 1-octadec-11-enoyl-sn-glycerol 3-phosphate + H+ + Phosphate | cytosol | - | plsY [b3059] | -
1-octadec-7-enoyl-sn-glycerol 3-phosphate O-acyltransferase (n-C18:1) | 1-octadec-11-enoyl-sn-glycerol 3-phosphate + Cis-octadec-11-enoyl-[acyl-carrier protein] (n-C18:1) → Acyl carrier protein + 1,2-dioctadec-11-enoyl-sn-glycerol 3-phosphate | cytosol | 2.3.1.51 | plsC [b3018] | -
CDP-diacylglycerol synthetase (n-C18:1) | CTP + H+ + 1,2-dioctadec-11-enoyl-sn-glycerol 3-phosphate → CDP-1,2-dioctadec-11-enoylglycerol + Diphosphate | cytosol | 2.7.7.41 | cdsA [b0175] | -
CDP-Diacylglycerol pyrophostatase (n-C18:1) | CDP-1,2-dioctadec-11-enoylglycerol + H2O → CMP + 2 H+ + 1,2-dioctadec-11-enoyl-sn-glycerol 3-phosphate | cytosol | 3.6.1.26 | cdh [b3918] | -
Phosphatidate phosphatase (n-C18:1) | H2O + 1,2-dioctadec-11-enoyl-sn-glycerol 3-phosphate → 1,2-Diacyl-sn-glycerol (dioctadec-11-enoyl, n-C18:1) + Phosphate | cytosol | - | pgpB [b1278] | -
Diacylglycerol kinase (n-C18:1) | 1,2-Diacyl-sn-glycerol (dioctadec-11-enoyl, n-C18:1) + ATP → ADP + H+ + 1,2-dioctadec-11-enoyl-sn-glycerol 3-phosphate | cytosol | - | dgkA [b4042] | -
Phosphatidylglycerol synthase (n-C18:1) | CDP-1,2-dioctadec-11-enoylglycerol + Glycerol 3-phosphate → CMP + H+ + Phosphatidylglycerophosphate (dioctadec-11-enoyl, n-C18:1) | cytosol | 2.7.8.5 | pgsA [b1912] | -
Phosphatidylglycerol phosphate phosphatase (n-C18:1) | H2O + Phosphatidylglycerophosphate (dioctadec-11-enoyl, n-C18:1) → Phosphatidylglycerol (dioctadec-11-enoyl, n-C18:1) + Phosphate | cytosol | 3.1.3.27 | pgpB [b1278] or pgpA [b0418] | -
Cyclopropane fatty acid synthase (Phosphatidylglycerol, n-C18:0) | 2 S-Adenosyl-L-methionine + Phosphatidylglycerol (dioctadec-11-enoyl, n-C18:1) → 2 S-Adenosyl-L-homocysteine + Cyclopropane phosphatidylglycerol (dioctadec-11,12-cyclo-anoyl, n-C18:0 cyclo) + 2 H+ | cytosol | 2.1.1.79 | cfa [b1661] | -
Lysophospholipase L2 (acyltransferase, 2-acyl-glycerophosphoethanolamine, n-C18:1) | 2-Acyl-sn-glycero-3-phosphoethanolamine (n-C18:1) + Phosphatidylglycerol (dioctadec-11-enoyl, n-C18:1) → Acyl phosphatidylglycerol (n-C18:1) + Sn-Glycero-3-phosphoethanolamine | cytosol | - | pldB [b3825] | -
Lysophospholipase L2 (acyltransferase, 2-acyl-glycerophosphoglycerol, n-C18:1) | 2-Acyl-sn-glycero-3-phosphoglycerol (n-C18:1) + Phosphatidylglycerol (dioctadec-11-enoyl, n-C18:1) → Acyl phosphatidylglycerol (n-C18:1) + Glycerophosphoglycerol | cytosol | - | pldB [b3825] | -
Phosphatidylserine syntase (n-C18:1) | CDP-1,2-dioctadec-11-enoylglycerol + L-Serine → CMP + H+ + Phosphatidylserine (dioctadec-11-enoyl, n-C18:1) | cytosol | 2.7.8.8 | pssA [b2585] | -
Phosphatidylserine decarboxylase (n-C18:1) | H+ + Phosphatidylserine (dioctadec-11-enoyl, n-C18:1) → CO2 + Phosphatidylethanolamine (dioctadec-11-enoyl, n-C18:1) | cytosol | 4.1.1.65 | psd [b4160] | -
Cyclopropane fatty acid synthase (Phosphatidylethanolamine, n-C18:0) | 2 S-Adenosyl-L-methionine + Phosphatidylethanolamine (dioctadec-11-enoyl, n-C18:1) → 2 S-Adenosyl-L-homocysteine + Cyclopropane phosphatidylethanolamine (dioctadec-11,12-cyclo-anoyl, n-C18:0 cyclo) + 2 H+ | cytosol | 2.1.1.79 | cfa [b1661] | -
Glycerol-3-phosphate acyltransferase (C12:0) | Dodecanoyl-ACP (n-C12:0ACP) + Glycerol 3-phosphate → 1-dodecanoyl-sn-glycerol 3-phosphate + Acyl carrier protein | cytosol | 2.3.1.15 | acpP [b1094] and plsB [b4041] | -
Glycerol-3-phosphate acyltransferase (C14:0) | Glycerol 3-phosphate + Myristoyl-ACP (n-C14:0ACP) → 1-tetradecanoyl-sn-glycerol 3-phosphate + Acyl carrier protein | cytosol | 2.3.1.15 | acpP [b1094] and plsB [b4041] | -
Glycerol-3-phosphate acyltransferase (C14:1) | Glycerol 3-phosphate + Cis-tetradec-7-enoyl-[acyl-carrier protein] (n-C14:1) → 1-tetradec-7-enoyl-sn-glycerol 3-phosphate + Acyl carrier protein | cytosol | 2.3.1.15 | acpP [b1094] and plsB [b4041] | -
Glycerol-3-phosphate acyltransferase (C16:0) | Glycerol 3-phosphate + Palmitoyl-ACP (n-C16:0ACP) → 1-hexadecanoyl-sn-glycerol 3-phosphate + Acyl carrier protein | cytosol | 2.3.1.15 | acpP [b1094] and plsB [b4041] | -
Glycerol-3-phosphate acyltransferase (C16:1) | Glycerol 3-phosphate + Cis-hexadec-9-enoyl-[acyl-carrier protein] (n-C16:1) → 1-hexadec-9-enoyl-sn-glycerol 3-phosphate + Acyl carrier protein | cytosol | 2.3.1.15 | acpP [b1094] and plsB [b4041] | -
Glycerol-3-phosphate acyltransferase (C18:0) | Glycerol 3-phosphate + Octadecanoyl-ACP (n-C18:0ACP) → 1-octadecanoyl-sn-glycerol 3-phosphate + Acyl carrier protein | cytosol | 2.3.1.15 | acpP [b1094] and plsB [b4041] | -
Glycerol-3-phosphate acyltransferase (C18:1) | Glycerol 3-phosphate + Cis-octadec-11-enoyl-[acyl-carrier protein] (n-C18:1) → 1-octadec-11-enoyl-sn-glycerol 3-phosphate + Acyl carrier protein | cytosol | 2.3.1.15 | acpP [b1094] and plsB [b4041] | -
Phosphatidylserine syntase (n-C14:0) | CDP-1,2-ditetradecanoylglycerol + L-Serine → CMP + H+ + Phosphatidylserine (ditetradecanoyl, n-C14:0) | cytosol | - | pssA [b2585] | -
Phosphatidylserine decarboxylase (n-C14:0) | H+ + Phosphatidylserine (ditetradecanoyl, n-C14:0) → CO2 + Phosphatidylethanolamine (ditetradecanoyl, n-C14:0) | cytosol | - | psd [b4160] | -
Lysophospholipase L2 (acyltransferase, 2-acyl-glycerophosphoglycerol, n-C12:0) | 2-Acyl-sn-glycero-3-phosphoglycerol (n-C12:0) + Phosphatidylglycerol (didodecanoyl, n-C12:0) → Acyl phosphatidylglycerol (n-C12:0) + Glycerophosphoglycerol | cytosol | - | pldB [b3825] | -
Phosphatidylserine syntase (n-C12:0) | CDP-1,2-didodecanoylglycerol + L-Serine → CMP + H+ + Phosphatidylserine (didodecanoyl, n-C12:0) | cytosol | 2.7.8.8 | pssA [b2585] | -
Phosphatidylserine decarboxylase (n-C12:0) | H+ + Phosphatidylserine (didodecanoyl, n-C12:0) → CO2 + Phosphatidylethanolamine (didodecanoyl, n-C12:0) | cytosol | 4.1.1.65 | psd [b4160] | -
Acylphosphatase (C12:0) | Dodecanoly-phosphate (n-C12:0) + H2O → Dodecanoate (n-C12:0) + 2 H+ + Phosphate | cytosol | - | yccX [b0968] | -
2-acyl-glycerophospho-ethanolamine acyltransferase (n-C12:0) | 2-Acyl-sn-glycero-3-phosphoethanolamine (n-C12:0) + ATP + Dodecanoate (n-C12:0) → AMP + Phosphatidylethanolamine (didodecanoyl, n-C12:0) + Diphosphate | cytosol | - | aas [b2836] | -
2-acyl-glycerophospho-glycerol acyltransferase (n-C12:0) | 2-Acyl-sn-glycero-3-phosphoglycerol (n-C12:0) + ATP + Dodecanoate (n-C12:0) → AMP + Phosphatidylglycerol (didodecanoyl, n-C12:0) + Diphosphate | cytosol | - | aas [b2836] | -
Acyl-(acyl carrier protein):phosphate acyltransferase (C14:0) | H+ + Myristoyl-ACP (n-C14:0ACP) + Phosphate → Acyl carrier protein + Tetradecanoyl-phosphate (n-C14:0) | cytosol | - | acpP [b1094] and plsX [b1090] | -
Acylphosphatase (C14:0) | H2O + Tetradecanoyl-phosphate (n-C14:0) → 2 H+ + Phosphate + Tetradecanoate (n-C14:0) | cytosol | - | yccX [b0968] | -
2-acyl-glycerophospho-ethanolamine acyltransferase (n-C14:0) | 2-Acyl-sn-glycero-3-phosphoethanolamine (n-C14:0) + ATP + Tetradecanoate (n-C14:0) → AMP + Phosphatidylethanolamine (ditetradecanoyl, n-C14:0) + Diphosphate | cytosol | - | aas [b2836] | -
2-acyl-glycerophospho-glycerol acyltransferase (n-C14:0) | 2-Acyl-sn-glycero-3-phosphoglycerol (n-C14:0) + ATP + Tetradecanoate (n-C14:0) → AMP + Phosphatidylglycerol (ditetradecanoyl, n-C14:0) + Diphosphate | cytosol | - | aas [b2836] | -
Acyl-(acyl carrier protein):phosphate acyltransferase (C14:1) | H+ + Phosphate + Cis-tetradec-7-enoyl-[acyl-carrier protein] (n-C14:1) → Acyl carrier protein + Tetradecanoyl-phosphate (n-C14:1) | cytosol | - | acpP [b1094] and plsX [b1090] | -
Acylphosphatase (C14:1) | H2O + Tetradecanoyl-phosphate (n-C14:1) → 2 H+ + Phosphate + Tetradecenoate (n-C14:1) | cytosol | - | yccX [b0968] | -
2-acyl-glycerophospho-ethanolamine acyltransferase (n-C14:1) | 2-Acyl-sn-glycero-3-phosphoethanolamine (n-C14:1) + ATP + Tetradecenoate (n-C14:1) → AMP + Phosphatidylethanolamine (ditetradec-7-enoyl, n-C14:1) + Diphosphate | cytosol | - | aas [b2836] | -
2-acyl-glycerophospho-glycerol acyltransferase (n-C14:1) | 2-Acyl-sn-glycero-3-phosphoglycerol (n-C14:1) + ATP + Tetradecenoate (n-C14:1) → AMP + Phosphatidylglycerol (ditetradec-7-enoyl, n-C14:1) + Diphosphate | cytosol | - | aas [b2836] | -
Acyl-(acyl carrier protein):phosphate acyltransferase (C16:0) | H+ + Palmitoyl-ACP (n-C16:0ACP) + Phosphate → Acyl carrier protein + Hexadecanoyl-phosphate (n-C16:0) | cytosol | - | acpP [b1094] and plsX [b1090] | -
Acylphosphatase (C16:0) | H2O + Hexadecanoyl-phosphate (n-C16:0) → 2 H+ + Hexadecanoate (n-C16:0) + Phosphate | cytosol | - | yccX [b0968] | -
2-acyl-glycerophospho-ethanolamine acyltransferase (n-C16:0) | 2-Acyl-sn-glycero-3-phosphoethanolamine (n-C16:0) + ATP + Hexadecanoate (n-C16:0) → AMP + Phosphatidylethanolamine (dihexadecanoyl, n-C16:0) + Diphosphate | cytosol | 2.3.1.40 | aas [b2836] | -
2-acyl-glycerophospho-glycerol acyltransferase (n-C16:0) | 2-Acyl-sn-glycero-3-phosphoglycerol (n-C16:0) + ATP + Hexadecanoate (n-C16:0) → AMP + Phosphatidylglycerol (dihexadecanoyl, n-C16:0) + Diphosphate | cytosol | - | aas [b2836] | -
Acyl-(acyl carrier protein):phosphate acyltransferase (C16:1) | H+ + Cis-hexadec-9-enoyl-[acyl-carrier protein] (n-C16:1) + Phosphate → Acyl carrier protein + Hexadecanoyl-phosphate (n-C16:1) | cytosol | - | acpP [b1094] and plsX [b1090] | -
Acylphosphatase (C16:1) | H2O + Hexadecanoyl-phosphate (n-C16:1) → 2 H+ + Hexadecenoate (n-C16:1) + Phosphate | cytosol | - | yccX [b0968] | -
2-acyl-glycerophospho-ethanolamine acyltransferase (n-C16:1) | 2-Acyl-sn-glycero-3-phosphoethanolamine (n-C16:1) + ATP + Hexadecenoate (n-C16:1) → AMP + Phosphatidylethanolamine (dihexadec-9enoyl, n-C16:1) + Diphosphate | cytosol | - | aas [b2836] | -
2-acyl-glycerophospho-glycerol acyltransferase (n-C16:1) | 2-Acyl-sn-glycero-3-phosphoglycerol (n-C16:1) + ATP + Hexadecenoate (n-C16:1) → AMP + Phosphatidylglycerol (dihexadec-9-enoyl, n-C16:1) + Diphosphate | cytosol | - | aas [b2836] | -
Acyl-(acyl carrier protein):phosphate acyltransferase (C18:0) | H+ + Octadecanoyl-ACP (n-C18:0ACP) + Phosphate → Acyl carrier protein + Octadecanoyl-phosphate (n-C18:0) | cytosol | - | acpP [b1094] and plsX [b1090] | -
Acylphosphatase (C18:0) | H2O + Octadecanoyl-phosphate (n-C18:0) → 2 H+ + Octadecanoate (n-C18:0) + Phosphate | cytosol | - | yccX [b0968] | -
2-acyl-glycerophospho-ethanolamine acyltransferase (n-C18:0) | 2-Acyl-sn-glycero-3-phosphoethanolamine (n-C18:0) + ATP + Octadecanoate (n-C18:0) → AMP + Phosphatidylethanolamine (dioctadecanoyl, n-C18:0) + Diphosphate | cytosol | 2.3.1.40 | aas [b2836] | -
2-acyl-glycerophospho-glycerol acyltransferase (n-C18:0) | 2-Acyl-sn-glycero-3-phosphoglycerol (n-C18:0) + ATP + Octadecanoate (n-C18:0) → AMP + Phosphatidylglycerol (dioctadecanoyl, n-C18:0) + Diphosphate | cytosol | - | aas [b2836] | -
Acyl-(acyl carrier protein):phosphate acyltransferase (C18:1) | H+ + Cis-octadec-11-enoyl-[acyl-carrier protein] (n-C18:1) + Phosphate → Acyl carrier protein + Octadecanoyl-phosphate (n-C18:1) | cytosol | - | acpP [b1094] and plsX [b1090] | -
Acylphosphatase (C18:1) | H2O + Octadecanoyl-phosphate (n-C18:1) → 2 H+ + Octadecenoate (n-C18:1) + Phosphate | cytosol | - | yccX [b0968] | -
2-acyl-glycerophospho-ethanolamine acyltransferase (n-C18:1) | 2-Acyl-sn-glycero-3-phosphoethanolamine (n-C18:1) + ATP + Octadecenoate (n-C18:1) → AMP + Phosphatidylethanolamine (dioctadec-11-enoyl, n-C18:1) + Diphosphate | cytosol | - | aas [b2836] | -